A KEGG organism pathway
Organism: Bacillus subtilis BSn5 (Prokaryotes > Bacteria > Bacilli > Bacillus)
Projected from a reference pathway through KEGG orthologs, so not all of it need apply to this organism.
Only part of this genome's gene assignments is listed here.

Reactions
* 4-Methylcatechol => 2-Hydroxy-5-methyl-cis,cis-muconic semialdehyde. 4-Methylcatechol + Oxygen <=> 2-Hydroxy-5-methyl-cis,cis-muconic semialdehyde (R05295, EC 1.13.11.2). Catalysed by catechol 2,3-dioxygenase: BSn5_16020.
* 2-Hydroxy-5-methyl-cis,cis-muconate <=> 2-Oxo-5-methyl-cis-muconate (R05389, EC 5.3.2.6). Catalysed by 4-oxalocrotonate tautomerase: BSn5_09750.
* 2,3-Dihydroxytoluene => 2-Hydroxy-6-keto-2,4-heptadienoate. 2,3-Dihydroxytoluene + Oxygen <=> 2-Hydroxy-6-keto-2,4-heptadienoate (R04089, EC 1.13.11.2). Catalysed by catechol 2,3-dioxygenase: BSn5_16020.

Name of this pathway: Xylene degradation - Bacillus subtilis BSn5
KEGG pathway bsn00622
Class: Metabolism > Xenobiotics biodegradation and metabolism
